One subsystem of Model Exported from COBRA Toolbox (jensenlab/BacterAI), a genome-scale metabolic model of an organism or community that the file does not name: 11 reactions and 10 genes.
The model file names no subsystems; reactions are grouped by the subsystem or pathway that their identifiers have in BiGG, VMH, KEGG or MetaCyc, so a group may be only a fragment of its pathway.

- ATP + L-Glutamate → ADP + L-Glutamyl 5-phosphate in the cytosol. ATP:L-glutamate 5-phosphotransferase (EC 2.7.2.11), encoded by SSA_1072.
- NADPH + H+ + L-Glutamyl 5-phosphate → NADP + Phosphate + L-Glutamate5-semialdehyde in the cytosol. L-Glutamate-5-semialdehyde:NADP+ 5-oxidoreductase (phosphorylationg) (EC 1.2.1.41), encoded by SSA_1073.
- L-Glutamate5-semialdehyde → H2O + H+ + 1-Pyrroline-5-carboxylate in the cytosol. L-glutamate 5-semialdehyde dehydratase (spontaneous), encoded by non-enzymatic.
- NADPH + 2 H+ + 1-Pyrroline-5-carboxylate → NADP + L-Proline in the cytosol. L-Proline:NADP+ 5-oxidoreductase (EC 1.5.1.2), encoded by SSA_1074.
- Acetyl-CoA + L-Glutamate → CoA + H+ + N-Acetyl-L-glutamate in the cytosol. Acetyl-CoA:L-glutamate N-acetyltransferase (EC 2.3.1.1), encoded by SSA_0758.
- ATP + N-Acetyl-L-glutamate → ADP + n-acetylglutamyl-phosphate in the cytosol. ATP:N-acetyl-L-glutamate 5-phosphotransferase (EC 2.7.2.8), encoded by SSA_0759.
- NADPH + H+ + n-acetylglutamyl-phosphate → NADP + Phosphate + 2-Acetamido-5-oxopentanoate in the cytosol. N-Acetyl-L-glutamate-5-semialdehyde:NADP+ 5-oxidoreductase (EC 1.2.1.38), encoded by SSA_0757.
- L-Glutamate + 2-Acetamido-5-oxopentanoate ⇌ 2-Oxoglutarate + N-Acetylornithine in the cytosol. N2-Acetyl-L-ornithine:2-oxoglutarate aminotransferase (EC 2.6.1.11), encoded by SSA_0760.
- L-Glutamate + N-Acetylornithine → Ornithine + N-Acetyl-L-glutamate in the cytosol. N2-Acetyl-L-ornithine:L-glutamate N-acetyltransferase (EC 2.3.1.35), encoded by SSA_0758.
- Ornithine + Carbamoylphosphate ⇌ Phosphate + H+ + Citrulline in the cytosol. Carbamoyl-phosphate:L-ornithine carbamoyltransferase (EC 2.1.3.3), encoded by SSA_0738.
- H2O + L-Arginine → Ammonium + Citrulline in the cytosol. L-Arginine iminohydrolase (EC 3.5.3.6), encoded by SSA_0737.

Subsystem: Arginine and proline metabolism